A KEGG organism pathway
Organism: Helicobacter pylori Rif1 (Prokaryotes > Bacteria > Campylobacterota > Helicobacter)
Genes are placed on KEGG's reference pathway by orthology. The organism may not use every step.

[Interactions and regulation (reference wiring, genes placed by orthology)]
Acetoacetate is linked to C695_01230 [atoS] (relation type not given).
The complex of C695_01990 [cheA] + C695_00400 [mcp]/C695_00485 [mcp]/C695_00505 [mcp] + C695_01985 [cheW] activates C695_05520 [cheY] and C695_01995 [cheV]/C695_03190 [cheV]/C695_00090 [cheV] by phosphorylation.

[Genes]
C695_05275: serine protease [K04771; EC 3.4.21.107]
C695_06870: cation efflux system protein (czcA) [K07787]
C695_00565: flagellin B [K02406]
C695_03115: flagellin A [K02406]
fliA (C695_05345): flagellar biosynthesis sigma factor [K02405]
C695_04180: flagellar motor protein MotA [K02556]
dnaA (C695_07940): chromosomal replication initiation protein [K02313]
C695_07480: carbon storage regulator [K03563]
C695_02630: glutamine synthetase [K01915; EC 6.3.1.2]
C695_01230: signal-transducing protein, histidine kinase (atoS) [K07710; EC 2.7.13.3]
C695_03570: short-chain fatty acids transporter [K02106]
C695_03555: acetyl coenzyme A acetyltransferase [K00626; EC 2.3.1.9]
C695_03680: RNA polymerase factor sigma-54 [K03092]
C695_03280: Ni/Fe-hydrogenase, b-type cytochrome subunit [K03620]
C695_00400: methyl-accepting chemotaxis transducer (tlpC) [K03406]
C695_00485: methyl-accepting chemotaxis protein (tlpA) [K03406]
C695_00505: methyl-accepting chemotaxis protein (tlpB) [K03406]
C695_01985: purine-binding chemotaxis protein (cheW) [K03408]
C695_01990: histidine kinase CheA [K03407; EC 2.7.13.3]
C695_05520: Chemotactic response regulator, two-component system [K03413]
C695_01995: chemotaxis protein (cheV) [K03415]
C695_03190: chemotaxis protein (cheV) [K03415]
C695_00090: chemotaxis protein (cheV) [K03415]
C695_08000: ubiquinol-cytochrome c reductase, iron-sulfur subunit [K00411; EC 7.1.1.8]
C695_07995: ubiquinol cytochrome c oxidoreductase, cytochrome b subunit (fbcH) [K00412]
C695_07990: ubiquinol cytochrome c oxidoreductase, cytochrome c1 subunit [K00413]
C695_06345: cytochrome c-553 [K08738]
C695_00715: cbb3-type cytochrome c oxidase subunit I [K00404; EC 7.1.1.9]
C695_00720: cbb3-type cytochrome c oxidase subunit II [K00405]
C695_00725: cytochrome c oxidase subunit Q [K00407]
C695_00730: cytochrome c oxidase, cbb3-type, subunit III [K00406]

This pathway is Two-component system - Helicobacter pylori Rif1.
KEGG pathway her02020
Class: Environmental Information Processing > Signal transduction

Two-component signal transduction systems enable bacteria to sense, respond, and adapt to changes in their environment or in their intracellular state. Each two-component system consists of a sensor protein-histidine kinase (HK) and a response regulator (RR). In the prototypical two-component pathway, the sensor HK phosphorylates its own conserved His residue in response to a signal(s) in the environment. Subsequently, the phosphoryl group of HK is transferred onto a specific Asp residue on the RR. The activated RR can then effect changes in cellular physiology, often by regulating gene expression. Two-component pathways thus often enable cells to sense and respond to stimuli by inducing changes in transcription.
